One subsystem of AGORA 1.03 Lactobacillus pentosus KCA1, a genome-scale metabolic model of Lactobacillus pentosus KCA1: 166 reactions and 151 genes (part 2 of 2).

78. Glycyl-L-tyrosine transport via ABC system
   ATP [cytosol] + Glycyl-L-tyrosine [extracellular space] + Water [cytosol] => ADP [cytosol] + Glycyl-L-tyrosine [cytosol] + proton [cytosol] + hydrogenphosphate [cytosol]
   Genes: (g.24585.CDS.691 or g.24585.CDS.2061) or (g.24585.CDS.72 or g.24585.CDS.2872) or (g.24585.CDS.2033 or g.24585.CDS.462) or (g.24585.CDS.2634 or g.24585.CDS.171 or g.24585.CDS.928 or g.24585.CDS.1145 or g.24585.CDS.188 or g.24585.CDS.450 or g.24585.CDS.2955 or g.24585.CDS.1685)

79. Glycine Reversible Transport via Proton Symport
   Glycine [extracellular space] + proton [extracellular space] <=> Glycine [cytosol] + proton [cytosol]
   Genes: g.24585.CDS.2893 or g.24585.CDS.1489 or g.24585.CDS.1608

80. Transport of Guanine
   Guanine [extracellular space] <=> Guanine [cytosol]

81. guanine transport in via proton symport
   Guanine [extracellular space] + proton [extracellular space] => Guanine [cytosol] + proton [cytosol]

82. H2O Transport via Diffusion
   Water [extracellular space] <=> Water [cytosol]
   Genes: unknown gene

83. hexanesulfonate transport via ABC system
   ATP [cytosol] + Water [cytosol] + hexanesulfonate [extracellular space] => ADP [cytosol] + proton [cytosol] + hexanesulfonate [cytosol] + hydrogenphosphate [cytosol]
   Genes: g.24585.CDS.763 and unknown gene and g.24585.CDS.21

84. Mercury (Hg+2) ABC transporter
   ATP [cytosol] + Water [cytosol] + Hg2+ [cytosol] => ADP [cytosol] + proton [cytosol] + Hg2+ [extracellular space] + hydrogenphosphate [cytosol]
   Genes: g.24585.CDS.2480 or g.24585.CDS.2066

85. L-histidine reversible transport via proton symport
   proton [extracellular space] + L-histidine [extracellular space] <=> proton [cytosol] + L-histidine [cytosol]

86. Hypoxanthine Transport
   Hypoxanthine [extracellular space] <=> Hypoxanthine [cytosol]
   Genes: g.24585.CDS.39 or g.24585.CDS.1988

87. L-isoleucine transport via ABC system
   ATP [cytosol] + Water [cytosol] + L-isoleucine [extracellular space] => ADP [cytosol] + proton [cytosol] + L-isoleucine [cytosol] + hydrogenphosphate [cytosol]
   Genes: g.24585.CDS.2117 or g.24585.CDS.2667 or g.24585.CDS.2428 or g.24585.CDS.2762 or g.24585.CDS.2423

88. L-isoleucine reversible transport via proton symport
   proton [extracellular space] + L-isoleucine [extracellular space] <=> proton [cytosol] + L-isoleucine [cytosol]
   Genes: g.24585.CDS.2655 or g.24585.CDS.1652 or g.24585.CDS.2860

89. Indole-3-acetate transport in via proton symport reversible
   proton [extracellular space] + indole-3-acetate [extracellular space] <=> proton [cytosol] + indole-3-acetate [cytosol]

90. isethionate transport via ABC system
   ATP [cytosol] + Water [cytosol] + Isethionic acid [extracellular space] => ADP [cytosol] + proton [cytosol] + Isethionic acid [cytosol] + hydrogenphosphate [cytosol]
   Genes: unknown gene and g.24585.CDS.763 and g.24585.CDS.21

91. L-cysteate transport via ABC system
   L-cysteate(1-) [extracellular space] + ATP [cytosol] + Water [cytosol] => L-cysteate(1-) [cytosol] + ADP [cytosol] + proton [cytosol] + hydrogenphosphate [cytosol]
   Genes: g.24585.CDS.21 and unknown gene and g.24585.CDS.763

92. L-leucine transport via ABC system
   ATP [cytosol] + Water [cytosol] + L-leucine [extracellular space] => ADP [cytosol] + proton [cytosol] + L-leucine [cytosol] + hydrogenphosphate [cytosol]
   Genes: g.24585.CDS.2117 or g.24585.CDS.2667 or g.24585.CDS.2428 or g.24585.CDS.2762 or g.24585.CDS.2423

93. L-leucine reversible transport via proton symport
   proton [extracellular space] + L-leucine [extracellular space] <=> proton [cytosol] + L-leucine [cytosol]
   Genes: g.24585.CDS.1652 or g.24585.CDS.2860 or g.24585.CDS.2655

94. L-lysine reversible transport via proton symport
   proton [extracellular space] + L-lysinium(1+) [extracellular space] <=> proton [cytosol] + L-lysinium(1+) [cytosol]
   Genes: g.24585.CDS.79

95. L-Lactate Reversible Transport via Proton Symport
   proton [extracellular space] + (S)-lactate [extracellular space] <=> proton [cytosol] + (S)-lactate [cytosol]
   Genes: g.24585.CDS.1919

96. maltohexaose transport via ABC system
   ATP [cytosol] + Water [cytosol] + Maltohexaose [extracellular space] => ADP [cytosol] + proton [cytosol] + Maltohexaose [cytosol] + hydrogenphosphate [cytosol]
   Genes: g.24585.CDS.1758 or g.24585.CDS.1184 or g.24585.CDS.1501 or g.24585.CDS.1133

97. Maltotriose transport via ABC system, EC 3.6.3
   ATP [cytosol] + Water [cytosol] + maltotriose [extracellular space] => ADP [cytosol] + proton [cytosol] + maltotriose [cytosol] + hydrogenphosphate [cytosol]
   Genes: g.24585.CDS.1501 and g.24585.CDS.1133 and g.24585.CDS.1184 and g.24585.CDS.1758

98. maltose transport via ABC system, EC 3.6.3.19
   ATP [cytosol] + Water [cytosol] + Maltose [extracellular space] => ADP [cytosol] + proton [cytosol] + Maltose [cytosol] + hydrogenphosphate [cytosol]
   Genes: g.24585.CDS.1501 or (g.24585.CDS.1758 and g.24585.CDS.1184 and g.24585.CDS.1133)

99. maltose transport via PEP:Pyr PTS
   Maltose [extracellular space] + Phosphoenolpyruvate [cytosol] => Maltose 6-phosphate [cytosol] + pyruvate [cytosol]
   Genes: unknown gene and g.24585.CDS.410 and unknown gene and g.24585.CDS.279

100. mannotriose transport via ABC transporter
   ATP [cytosol] + Water [cytosol] + mannotriose (beta-1,4) [extracellular space] => ADP [cytosol] + proton [cytosol] + mannotriose (beta-1,4) [cytosol] + hydrogenphosphate [cytosol]

101. D-mannose transport via PEP:Pyr PTS
   D-Mannose [extracellular space] + Phosphoenolpyruvate [cytosol] => D-Mannose 6-phosphate [cytosol] + pyruvate [cytosol]
   Genes: (g.24585.CDS.2982 or g.24585.CDS.2999 or g.24585.CDS.314 or g.24585.CDS.3013 or g.24585.CDS.3039) or (g.24585.CDS.279 and (g.24585.CDS.258 or g.24585.CDS.3024) and g.24585.CDS.410 and (g.24585.CDS.464 or g.24585.CDS.435 or g.24585.CDS.2993) and (g.24585.CDS.2993 or g.24585.CDS.3021 or g.24585.CDS.435 or g.24585.CDS.835 or g.24585.CDS.3015))

102. melibiose transport via ABC system (import)
   ATP [cytosol] + Water [cytosol] + Melibiose [extracellular space] => ADP [cytosol] + proton [cytosol] + Melibiose [cytosol] + hydrogenphosphate [cytosol]

103. L-methionyl-L-alanine transport via ABC system
   ATP [cytosol] + Water [cytosol] + L-methionyl-L-alanine [extracellular space] => ADP [cytosol] + proton [cytosol] + L-methionyl-L-alanine [cytosol] + hydrogenphosphate [cytosol]
   Genes: (g.24585.CDS.2061 or g.24585.CDS.691) or (g.24585.CDS.2872 or g.24585.CDS.72) or (g.24585.CDS.2033 or g.24585.CDS.462) or (g.24585.CDS.188 or g.24585.CDS.1145 or g.24585.CDS.928 or g.24585.CDS.450 or g.24585.CDS.2634 or g.24585.CDS.171 or g.24585.CDS.1685 or g.24585.CDS.2955)

104. D-methionine transport via ABC system
   ATP [cytosol] + Water [cytosol] + D-Methionine [extracellular space] => ADP [cytosol] + proton [cytosol] + D-Methionine [cytosol] + hydrogenphosphate [cytosol]
   Genes: (g.24585.CDS.1587 or g.24585.CDS.1178) and (g.24585.CDS.1326 or g.24585.CDS.1710) and unknown gene

105. L-methionine S-oxide transport via ABC system
   ATP [cytosol] + Water [cytosol] + L-Methionine Sulfoxide [extracellular space] => ADP [cytosol] + proton [cytosol] + L-Methionine Sulfoxide [cytosol] + hydrogenphosphate [cytosol]
   Genes: unknown gene and (g.24585.CDS.1178 or g.24585.CDS.1587) and (g.24585.CDS.1710 or g.24585.CDS.1326)

106. L-methionine-S-oxide reductase, reversible
   L-Methionine Sulfoxide + Reduced thioredoxin <=> Water + L-methionine + Oxidized thioredoxin  (cytosol)
   Genes: g.24585.CDS.320 or g.24585.CDS.1094 or g.24585.CDS.1277

107. L-methionine reversible transport via proton symport
   proton [extracellular space] + L-methionine [extracellular space] <=> proton [cytosol] + L-methionine [cytosol]

108. L-methionine R-oxide transport via ABC system
   ATP [cytosol] + Water [cytosol] + L-methionine-R-sulfoxide [extracellular space] => ADP [cytosol] + proton [cytosol] + L-methionine-R-sulfoxide [cytosol] + hydrogenphosphate [cytosol]
   Genes: (g.24585.CDS.1710 or g.24585.CDS.1326) and (g.24585.CDS.1587 or g.24585.CDS.1178) and unknown gene

109. L-methionine transport via ABC system
   ATP [cytosol] + Water [cytosol] + L-methionine [extracellular space] => ADP [cytosol] + proton [cytosol] + L-methionine [cytosol] + hydrogenphosphate [cytosol]
   Genes: unknown gene and (g.24585.CDS.1178 or g.24585.CDS.1587) and (g.24585.CDS.1710 or g.24585.CDS.1326)

110. Menaquinone secretion (menaquinone 7)
   Menaquinone 7 [extracellular space] => Menaquinone 7 [cytosol]
   Genes: unknown gene

111. mannitol transport via PEP:Pyr PTS
   D-Mannitol [extracellular space] + Phosphoenolpyruvate [cytosol] => D-Mannitol 1-phosphate [cytosol] + pyruvate [cytosol]
   Genes: g.24585.CDS.1267 and g.24585.CDS.279 and g.24585.CDS.1017 and g.24585.CDS.410 and g.24585.CDS.1267

112. manganese transport via ABC system, EC 3.6.3.35
   ATP [cytosol] + Water [cytosol] + Mn2+ [extracellular space] => ADP [cytosol] + proton [cytosol] + Mn2+ [cytosol] + hydrogenphosphate [cytosol]
   Genes: g.24585.CDS.26 and g.24585.CDS.261 and unknown gene and g.24585.CDS.170

113. manganese transport in via proton symport
   proton [extracellular space] + Mn2+ [extracellular space] => proton [cytosol] + Mn2+ [cytosol]
   Genes: g.24585.CDS.1986 or g.24585.CDS.619 or g.24585.CDS.1799

114. MOPS transport via ABC system
   ATP [cytosol] + Water [cytosol] + 3-(n-Morpholino)Propanesulfonic Acid [extracellular space] => ADP [cytosol] + proton [cytosol] + 3-(n-Morpholino)Propanesulfonic Acid [cytosol] + hydrogenphosphate [cytosol]
   Genes: g.24585.CDS.21 and unknown gene and g.24585.CDS.763

115. methanesulfonate transport via ABC system (periplasm)
   ATP [cytosol] + Water [cytosol] + methanesulfonate [extracellular space] => ADP [cytosol] + proton [cytosol] + methanesulfonate [cytosol] + hydrogenphosphate [cytosol]
   Genes: g.24585.CDS.763 and unknown gene and g.24585.CDS.21

116. Nicotinic acid transport by proton symport reversible
   proton [cytosol] + Nicotinate [cytosol] <=> proton [extracellular space] + Nicotinate [extracellular space]

117. Sodium Proton Antiporter (H:Na Is 1:1)
   proton [extracellular space] + Sodium [cytosol] <=> proton [cytosol] + Sodium [extracellular space]
   Genes: (g.24585.CDS.2695 or g.24585.CDS.47) or (unknown gene and (g.24585.CDS.2695 or g.24585.CDS.47))

118. Transport of Ammonium ion
   Ammonium [extracellular space] <=> Ammonium [cytosol]
   Genes: g.24585.CDS.2104

119. NMN permease
   NMN [extracellular space] => NMN [cytosol]
   Genes: g.24585.CDS.183

120. nitrite transport in via proton symport, reversible
   proton [extracellular space] + Nitrite [extracellular space] <=> proton [cytosol] + Nitrite [cytosol]
   Genes: g.24585.CDS.19

121. nitrate transport via ABC system
   ATP [cytosol] + Water [cytosol] + Nitrate [extracellular space] => ADP [cytosol] + proton [cytosol] + Nitrate [cytosol] + hydrogenphosphate [cytosol]
   Genes: g.24585.CDS.84

122. nitrate transport in via proton symport
   proton [extracellular space] + Nitrate [extracellular space] => proton [cytosol] + Nitrate [cytosol]
   Genes: g.24585.CDS.19

123. O2 Transport (Diffusion)
   O2 [extracellular space] <=> O2 [cytosol]
   Genes: unknown gene

124. Lead (Pb+2) ABC transporter
   ATP [cytosol] + Water [cytosol] + Lead [cytosol] => ADP [cytosol] + proton [cytosol] + Lead [extracellular space] + hydrogenphosphate [cytosol]
   Genes: g.24585.CDS.2480 or g.24585.CDS.2066

125. L-phenylalanine reversible transport via proton symport
   proton [extracellular space] + L-phenylalanine [extracellular space] <=> proton [cytosol] + L-phenylalanine [cytosol]

126. phosphate transport via ABC system, EC 3.6.3.27
   ATP [cytosol] + Water [cytosol] + hydrogenphosphate [extracellular space] => ADP [cytosol] + proton [cytosol] + 2 hydrogenphosphate [cytosol]
   Genes: (g.24585.CDS.273 or g.24585.CDS.365) and g.24585.CDS.475 and g.24585.CDS.665 and (g.24585.CDS.633 or g.24585.CDS.166)

127. Pantothenate sodium symporter
   Sodium [extracellular space] + (R)-Pantothenate [extracellular space] => Sodium [cytosol] + (R)-Pantothenate [cytosol]
   Genes: unknown gene

128. L-proline transport via ABC system
   ATP [cytosol] + Water [cytosol] + L-proline [extracellular space] => ADP [cytosol] + proton [cytosol] + hydrogenphosphate [cytosol] + L-proline [cytosol]
   Genes: g.24585.CDS.2799 or g.24585.CDS.2415

129. Putrescine-ABC transport, EC 3.6.3.31
   ATP [cytosol] + Water [cytosol] + Putrescine [extracellular space] => ADP [cytosol] + proton [cytosol] + hydrogenphosphate [cytosol] + Putrescine [cytosol]
   Genes: unknown genes and g.24585.CDS.2273 and g.24585.CDS.2397 and g.24585.CDS.2500 and g.24585.CDS.2578 and unknown gene

130. Pyridoxamine transport via ECF transporter
   ATP [cytosol] + Water [cytosol] + Pyridoxamine [extracellular space] => ADP [cytosol] + proton [cytosol] + hydrogenphosphate [cytosol] + Pyridoxamine [cytosol]

131. Pyridoxine transport via ECF transporter
   ATP [cytosol] + Water [cytosol] + Pyridoxine [extracellular space] => ADP [cytosol] + proton [cytosol] + hydrogenphosphate [cytosol] + Pyridoxine [cytosol]

132. Pyridoxal transport via ECF transporter
   ATP [cytosol] + Water [cytosol] + Pyridoxal [extracellular space] => ADP [cytosol] + proton [cytosol] + hydrogenphosphate [cytosol] + Pyridoxal [cytosol]

133. Ubiquinone-8 uptake via ABC transporter
   ATP [cytosol] + Water [cytosol] + Ubiquinone-8 [extracellular space] => ADP [cytosol] + proton [cytosol] + hydrogenphosphate [cytosol] + Ubiquinone-8 [cytosol]

134. raffinose transport via ABC system (import)
   ATP [cytosol] + Water [cytosol] + Raffinose [extracellular space] => ADP [cytosol] + proton [cytosol] + hydrogenphosphate [cytosol] + Raffinose [cytosol]

135. riboflavin transport in via proton symport reversible
   proton [extracellular space] + Riboflavin [extracellular space] <=> proton [cytosol] + Riboflavin [cytosol]
   Genes: g.24585.CDS.1858

136. salicin transport via PEP:Pyr PTS
   Phosphoenolpyruvate [cytosol] + Salicin [extracellular space] => pyruvate [cytosol] + Salicin 6-phosphate [cytosol]
   Genes: (g.24585.CDS.3044 or g.24585.CDS.263) and (g.24585.CDS.263 or g.24585.CDS.3044) and g.24585.CDS.410 and (g.24585.CDS.3044 or g.24585.CDS.263) and g.24585.CDS.279

137. D sorbitol transport via PEPPyr PTS
   Phosphoenolpyruvate [cytosol] + D-glucitol [extracellular space] => pyruvate [cytosol] + D-Sorbitol 6-phosphate [cytosol]
   Genes: g.24585.CDS.410 and g.24585.CDS.3026 and g.24585.CDS.2990 and g.24585.CDS.279 and g.24585.CDS.2927

138. L-serine reversible transport via proton symport
   proton [extracellular space] + L-serine [extracellular space] <=> proton [cytosol] + L-serine [cytosol]
   Genes: (g.24585.CDS.1608 or g.24585.CDS.1489 or g.24585.CDS.2893) or (g.24585.CDS.2700 or g.24585.CDS.2073 or g.24585.CDS.3017)

139. Siroheme transport via ABC system
   ATP [cytosol] + Water [cytosol] + Siroheme [extracellular space] => ADP [cytosol] + proton [cytosol] + hydrogenphosphate [cytosol] + Siroheme [cytosol]

140. sulfate transport in via proton symport
   proton [extracellular space] + sulfate [extracellular space] <=> proton [cytosol] + sulfate [cytosol]
   Genes: unknown gene

141. spermidine transport via ABC system, EC 3.6.3.31
   ATP [cytosol] + Water [cytosol] + Spermidine [extracellular space] => ADP [cytosol] + proton [cytosol] + hydrogenphosphate [cytosol] + Spermidine [cytosol]
   Genes: unknown genes and g.24585.CDS.2273 and g.24585.CDS.2397 and g.24585.CDS.2500 and g.24585.CDS.2578 and unknown gene

142. stachyose transport via ABC system (import)
   ATP [cytosol] + Water [cytosol] + Stachyose [extracellular space] => ADP [cytosol] + proton [cytosol] + hydrogenphosphate [cytosol] + Stachyose [cytosol]

143. succinate transport via proton symport
   proton [extracellular space] + Succinate [extracellular space] <=> proton [cytosol] + Succinate [cytosol]

144. sucrose transport via PEP:Pyr PTS
   Phosphoenolpyruvate [cytosol] + Sucrose [extracellular space] => pyruvate [cytosol] + Sucrose 6-phosphate [cytosol]
   Genes: (g.24585.CDS.1429 or g.24585.CDS.2068) and g.24585.CDS.279 and (g.24585.CDS.1429 or g.24585.CDS.2068) and g.24585.CDS.410

145. sulfoacetate transport via ABC system
   ATP [cytosol] + Water [cytosol] + sulfoacetate [extracellular space] => ADP [cytosol] + proton [cytosol] + hydrogenphosphate [cytosol] + sulfoacetate [cytosol]
   Genes: g.24585.CDS.763 and unknown gene and g.24585.CDS.21

146. taurine transport via ABC system, EC 3.6.3.36
   ATP [cytosol] + Water [cytosol] + Taurine [extracellular space] => ADP [cytosol] + proton [cytosol] + hydrogenphosphate [cytosol] + Taurine [cytosol]
   Genes: (g.24585.CDS.763 and unknown gene and g.24585.CDS.21) or g.24585.CDS.84

147. thiamine transport via ABC system
   ATP [cytosol] + Water [cytosol] + Thiamin [extracellular space] => ADP [cytosol] + proton [cytosol] + hydrogenphosphate [cytosol] + Thiamin [cytosol]
   Genes: unknown gene and g.24585.CDS.942 and g.24585.CDS.1363

148. Thiamine Transport in via Proton Antiport
   proton [cytosol] + Thiamin [extracellular space] <=> proton [extracellular space] + Thiamin [cytosol]
   Genes: g.24585.CDS.2184 or g.24585.CDS.1156

149. L-threonine reversible transport via proton symport
   proton [extracellular space] + L-threonine [extracellular space] <=> proton [cytosol] + L-threonine [cytosol]

150. trehalose transport via PEP:Pyr PTS, EC 2.7.1.69
   Phosphoenolpyruvate [cytosol] + Trehalose [extracellular space] => pyruvate [cytosol] + alpha,alpha-Trehalose 6-phosphate [cytosol]
   Genes: g.24585.CDS.410 and (g.24585.CDS.2739 or g.24585.CDS.1300 or g.24585.CDS.1375) and g.24585.CDS.279 and (g.24585.CDS.2739 or g.24585.CDS.1375 or g.24585.CDS.1300)

151. L-tryptophan reversible transport via proton symport
   proton [extracellular space] + L-tryptophan [extracellular space] <=> proton [cytosol] + L-tryptophan [cytosol]

152. L-tyrosine reversible transport via proton symport
   proton [extracellular space] + L-tyrosine [extracellular space] <=> proton [cytosol] + L-tyrosine [cytosol]

153. uracil transport in via proton symport
   proton [extracellular space] + uracil [extracellular space] => proton [cytosol] + uracil [cytosol]
   Genes: (g.24585.CDS.2184 or g.24585.CDS.1156) or g.24585.CDS.1213

154. L-valine transport via ABC system
   ATP [cytosol] + Water [cytosol] + L-valine [extracellular space] => ADP [cytosol] + proton [cytosol] + hydrogenphosphate [cytosol] + L-valine [cytosol]
   Genes: g.24585.CDS.2117 or g.24585.CDS.2667 or g.24585.CDS.2428 or g.24585.CDS.2762 or g.24585.CDS.2423

155. L-valine reversible transport via proton symport
   proton [extracellular space] + L-valine [extracellular space] <=> proton [cytosol] + L-valine [cytosol]
   Genes: g.24585.CDS.2655 or g.24585.CDS.2860 or g.24585.CDS.1652

156. xanthine transport in via proton symport
   proton [extracellular space] + Xanthine [extracellular space] <=> proton [cytosol] + Xanthine [cytosol]
   Genes: g.24585.CDS.2919

157. D-xylose transport via ABC system
   ATP [cytosol] + Water [cytosol] + aldehydo-D-xylose [extracellular space] => ADP [cytosol] + proton [cytosol] + hydrogenphosphate [cytosol] + aldehydo-D-xylose [cytosol]

158. D-Xylose Reversible Transport
   aldehydo-D-xylose [extracellular space] <=> aldehydo-D-xylose [cytosol]
   Genes: g.24585.CDS.3068 or (g.24585.CDS.789 or g.24585.CDS.2766)

159. Major Facilitator (Mfs) Tcdb:2.A.18.6.3
   L-glutamate(1-) [extracellular space] + Sodium [extracellular space] => L-glutamate(1-) [cytosol] + Sodium [cytosol]
   Genes: g.24585.CDS.2239

160. Major Facilitator(MFS) TCDB:2.A.1.14.6
   Chloride [extracellular space] <=> Chloride [cytosol]
   Genes: unknown gene

161. Copper transport via ABC system, EC 3.6.3.4
   ATP [cytosol] + Cu2+ [extracellular space] + Water [cytosol] => ADP [cytosol] + Cu2+ [cytosol] + proton [cytosol] + hydrogenphosphate [cytosol]
   Genes: g.24585.CDS.2480 or g.24585.CDS.2066

162. Copper export via ATPase, EC 3.6.3, 3.6.3.4
   ATP [cytosol] + Cu2+ [cytosol] + Water [cytosol] => ADP [cytosol] + Cu2+ [extracellular space] + proton [cytosol] + hydrogenphosphate [cytosol]
   Genes: g.24585.CDS.2480 or g.24585.CDS.2066

163. magnesium transport via ABC system, EC 3.6.3.2
   ATP [cytosol] + Water [cytosol] + magnesium [extracellular space] => ADP [cytosol] + proton [cytosol] + magnesium [cytosol] + hydrogenphosphate [cytosol]
   Genes: unknown gene

164. magnesium transport in/out via permease (no H+)
   magnesium [cytosol] <=> magnesium [extracellular space]
   Genes: g.24585.CDS.1697

165. D-ribose transport out via ABC system
   ATP [cytosol] + Water [cytosol] + D-ribose [cytosol] => ADP [cytosol] + proton [cytosol] + hydrogenphosphate [cytosol] + D-ribose [extracellular space]
   Genes: unknown genes and g.24585.CDS.2934

166. D-ribose transport via ABC system, EC 3.6.3.17
   ATP [cytosol] + Water [cytosol] + D-ribose [extracellular space] => ADP [cytosol] + proton [cytosol] + hydrogenphosphate [cytosol] + D-ribose [cytosol]
   Genes: unknown genes and g.24585.CDS.2934) or g.24585.CDS.2941

Subsystem: Transport, extracellular